# Cardiolipin Biosynthesis CL(i-12:0/i-15:0/i-15:0/a-15:0) (SMP0052196, PW053104)

Organism: Homo sapiens
Category: Disease

## Description
Cardiolipin (CL) is an important component of the inner mitochondrial membrane where it constitutes about 20% of the total lipid composition. It is essential for the optimal function of numerous enzymes that are involved in mitochondrial energy metabolism. (Wikipedia) Cardiolipin biosynthesis occurs mainly in the mitochondria, but there also exists an alternative synthesis route for CDP-diacylglycerol that takes place in the endoplasmic reticulum. This second route may supplement this pathway. All membrane-localized enzymes are coloured dark green in the image. First, dihydroxyacetone phosphate (or glycerone phosphate) from glycolysis is used by the cytosolic enzyme glycerol-3-phosphate dehydrogenase [NAD(+)] to synthesize sn-glycerol 3-phosphate. Second, the mitochondrial outer membrane enzyme glycerol-3-phosphate acyltransferase esterifies an acyl-group to the sn-1 position of sn-glycerol 3-phosphate to form 1-acyl-sn-glycerol 3-phosphate (lysophosphatidic acid or LPA). Third, the enzyme 1-acyl-sn-glycerol-3-phosphate acyltransferase converts LPA into phosphatidic acid (PA or 1,2-diacyl-sn-glycerol 3-phosphate) by esterifying an acyl-group to the sn-2 position of the glycerol backbone. PA is then transferred to the inner mitochondrial membrane to continue cardiolipin synthesis. Fourth, magnesium-dependent phosphatidate cytidylyltransferase catalyzes the conversion of PA into CDP-diacylglycerol. Fifth, CDP-diacylglycerol--glycerol-3-phosphate 3-phosphatidyltransferase synthesizes phosphatidylglycerophosphate (PGP). Sixth, phosphatidylglycerophosphatase and protein-tyrosine phosphatase dephosphorylates PGP to form phosphatidylglycerol (PG). Last, cardiolipin synthase catalyzes the synthesis of cardiolipin by transferring a phosphatidyl group from a second CDP-diacylglycerol to PG. It requires a divalent metal cation cofactor. Newly synthesized cardiolipins undergo remodeling, a process carried out by the enzyme tafazzin. A mutated tafazzin gene disrupts this post-synthetic remodeling and causes Barth syndrome (BTHS), an X-linked human disease (PMID: 16973164). BTHS patients seem to lack acyl specificity and consequently, many potential cardiolipin species can exist (PMID: 16226238).

## Steps
1. NADH + Dihydroxyacetone phosphate + Hydrogen Ion => NAD + Glycerol 3-phosphate; catalyst: Glycerol-3-phosphate dehydrogenase [NAD(+)], cytoplasmic (GPD1)
2. Isododecanoyl-CoA + Glycerol 3-phosphate => Coenzyme A + LPA(i-12:0/0:0); catalyst: Glycerol-3-phosphate acyltransferase 1, mitochondrial (GPAM)
3. LPA(i-12:0/0:0) + Isopentadecanoyl-CoA => Coenzyme A + PA(i-12:0/i-15:0); catalyst: 1-acyl-sn-glycerol-3-phosphate acyltransferase epsilon (AGPAT5)
4. Cytidine triphosphate + PA(i-12:0/i-15:0) => Pyrophosphate + CDP-DG(i-12:0/i-15:0); catalyst: Phosphatidate cytidylyltransferase 2 (CDS2); EC 2.7.7.41
5. Glycerol 3-phosphate + CDP-DG(i-12:0/i-15:0) => PGP(i-12:0/i-15:0) + Cytidine monophosphate; catalyst: CDP-diacylglycerol--glycerol-3-phosphate 3-phosphatidyltransferase, mitochondrial (PGS1); EC 2.7.8.5
6. PGP(i-12:0/i-15:0) + Water => PG(i-12:0/i-15:0) + Phosphate; catalyst: Phosphatidylglycerophosphatase and protein-tyrosine phosphatase 1 (PTPMT1)
7. CDP-DG(i-15:0/a-15:0) + PG(i-12:0/i-15:0) => Cytidine monophosphate + CL(i-12:0/i-15:0/i-15:0/a-15:0); catalyst: Cardiolipin synthase (CRLS1)

## Linked pathways
Glycolysis via Dihydroxyacetone phosphate

## Proteins
Phosphatidate cytidylyltransferase 2 (CDS2, O95674); Cardiolipin synthase (CRLS1, Q9UJA2); CDP-diacylglycerol--glycerol-3-phosphate 3-phosphatidyltransferase, mitochondrial (PGS1, Q32NB8); Glycerol-3-phosphate acyltransferase 1, mitochondrial (GPAM, Q9HCL2); Glycerol-3-phosphate dehydrogenase [NAD(+)], cytoplasmic (GPD1, P21695); Phosphatidylglycerophosphatase and protein-tyrosine phosphatase 1 (PTPMT1, Q8WUK0); 1-acyl-sn-glycerol-3-phosphate acyltransferase epsilon (AGPAT5, Q9NUQ2)

## Metabolites
CDP-DG(i-12:0/i-15:0); CDP-DG(i-15:0/a-15:0); CL(i-12:0/i-15:0/i-15:0/a-15:0); Coenzyme A; Cytidine monophosphate; Cytidine triphosphate; Dihydroxyacetone phosphate; Glycerol 3-phosphate; Hydrogen Ion; Isododecanoyl-CoA; Isopentadecanoyl-CoA; LPA(i-12:0/0:0); NAD; NADH; PA(i-12:0/i-15:0); PG(i-12:0/i-15:0); PGP(i-12:0/i-15:0); Phosphate; Pyrophosphate; Water

## References
PMID 16678169, PMID 21173190, PMID 22409430, PMID 18238778, PMID 16460752, PMID 24549054, PMID 7772607, PMID 14702039, PMID 17974005